One subsystem of NP_bin_25_pep (JianfengLiu1/Biohydrogen_GEMs_iMeta), a genome-scale metabolic model of an organism or community that the file does not name: 11 reactions and 9 genes.
The model file names no subsystems; reactions are grouped by the subsystem or pathway that their identifiers have in BiGG, VMH, KEGG or MetaCyc, so a group may be only a fragment of its pathway.

1. 3-deoxy-D-arabino-heptulosonate 7-phosphate synthetase, EC 2.5.1.54
   D-Erythrose 4-phosphate + H2O + Phosphoenolpyruvate → 2-Dehydro-3-deoxy-D-arabino-heptonate 7-phosphate + Phosphate  (cytosol)
   Genes: NP_bin_25_GM001177

2. 3-dehydroquinate synthase, EC 4.2.3.4
   2-Dehydro-3-deoxy-D-arabino-heptonate 7-phosphate → 3-Dehydroquinate + Phosphate  (cytosol)
   Genes: NP_bin_25_GM001178

3. 3-dehydroquinate dehydratase, irreversible, EC 4.2.1.10
   3-Dehydroquinate → 3-Dehydroshikimate + H2O  (cytosol)
   Genes: NP_bin_25_GM000239 or NP_bin_25_GM001179

4. Shikimate dehydrogenase, EC 1.1.1.25, 1.1.1.282
   3-Dehydroshikimate + H+ + NADPH ⇌ NADP+ + Shikimate  (cytosol)
   Genes: NP_bin_25_GM000816

5. 3-phosphoshikimate 1-carboxyvinyltransferase, EC 2.5.1.19
   Phosphoenolpyruvate + Shikimate 5-phosphate ⇌ 5-O-(1-Carboxyvinyl)-3-phosphoshikimate + Phosphate  (cytosol)
   Genes: NP_bin_25_GM000815

6. Chorismate synthase, EC 4.2.3.5
   5-O-(1-Carboxyvinyl)-3-phosphoshikimate → Chorismate + Phosphate  (cytosol)
   Genes: NP_bin_25_GM000814

7. Chorismate mutase, EC 5.4.99.5
   Chorismate → Prephenate  (cytosol)
   Genes: NP_bin_25_GM001177

8. Tryptophanase (L-tryptophan), EC 4.1.99.1
   H2O + L-Tryptophan ⇌ Indole + Ammonium + Pyruvate  (cytosol)
   Genes: NP_bin_25_GM000818

9. Tryptophan synthase (indole), EC 4.2.1.122, 4.2.1.20
   Indole + L-Serine → H2O + L-Tryptophan  (cytosol)

10. Tyrosine transaminase, EC 2.6.1.1, 2.6.1.5, 2.6.1.57, 2.6.1.9
   2-Oxoglutarate + L-Tyrosine ⇌ 3-(4-Hydroxyphenyl)pyruvate + L-Glutamate  (cytosol)
   Genes: NP_bin_25_GM000849

11. Tyrosine transaminase  irreversible, EC 2.6.1.1, 2.6.1.5, 2.6.1.57, 2.6.1.9
   3-(4-Hydroxyphenyl)pyruvate + L-Glutamate → 2-Oxoglutarate + L-Tyrosine  (cytosol)

Subsystem: Tyrosine, Tryptophan, and Phenylalanine Metabolism